Isoquinoline alkaloid biosynthesis in Salmonella paratyphi A (strain ATCC 9150 / SARB42)
Subsystem of Path2Models BMID000000141401, a genome-scale metabolic model of Salmonella paratyphi A (strain ATCC 9150 / SARB42). It holds 2 reactions and 3 genes.
The model assigns no subsystems; reactions are grouped by the KEGG pathway of their KEGG reaction, so a group may be only a fragment of its pathway. Arrows are two-way because the pipeline did not curate directions.

- 2-oxoglutarate + L-tyrosine zwitterion <=> 3-(4-hydroxyphenyl)pyruvate + L-glutamate in the intracellular. L-tyrosine:2-oxoglutarate aminotransferase (EC 2.6.1.1, 2.6.1.5, 2.6.1.57, 2.6.1.9), encoded by SPA1800 or SPA0798 or SPA4065.
- H(+) + H2O + dioxygen + L-tyrosine zwitterion <=> H(+) + NH4(+) + 3-(4-hydroxyphenyl)pyruvate + hydrogen peroxide in the intracellular. L-Tyrosine:oxygen oxidoreductase (deaminating) (EC 1.4.3.2), encoded by SPA0798 or SPA1800 or SPA4065.

Genes: SPA1800, SPA0798, SPA4065